ROS detoxification in Acinetobacter baumannii AB TG27339
Subsystem of AGORA2 Acinetobacter baumannii AB TG27339, a genome-scale metabolic model of Acinetobacter baumannii AB TG27339, version 2.01. It holds 3 reactions and 9 genes.

1. Superoxide Dismutase (SPODM), EC 1.15.1.1
   2 proton + 2 superoxide → Hydrogen peroxide + O2  (cytosol)
   Genes: B784_RS0100125 or B784_RS0105760

2. hydrogen peroxide reductase (thioredoxin) (THIORDXi), EC 1.11.1.7
   Hydrogen peroxide + Reduced thioredoxin → 2 Water + Oxidized thioredoxin  (cytosol)
   Genes: B784_RS0115675 or B784_RS0102065

3. Hydrogen-Peroxide:Hydrogen-Peroxide Oxidoreductase Ec:1.11.1.6 (r0010)
   2 Hydrogen peroxide → 2 Water + O2  (cytosol)
   Genes: B784_RS0107065 or B784_RS0116455 or B784_RS0118670 or B784_RS0114450 or B784_RS0116170